One subsystem of AGORA2 Escherichia coli KTE123, a genome-scale metabolic model of Escherichia coli KTE123, version 2.01: 31 reactions and 48 genes.

- 5-Dehydro-D-gluconate + H+ + NADPH ⇌ D-gluconate + NADP+ in the cytosol. 5-dehydro-D-gluconate reductase (EC 1.1.1.69), encoded by A1YA_RS14180 or WP_000998695.1.
- D-gluconate → 2-Dehydro-3-deoxy-D-gluconate + H2O in the cytosol. Gluconate dehydratase (EC 4.2.1.39), encoded by WP_001273755.1.
- ATP + D-gluconate → 6-Phospho-D-gluconate + ADP + H+ in the cytosol. gluconokinase (EC 2.7.1.12), encoded by (A1YA_RS14170 or WP_000108320.1 or A1YA_RS18985) or (A1YA_RS18985 or WP_000108320.1 or A1YA_RS14170).
- 6-Phospho-D-gluconate → 2-Dehydro-3-deoxy-D-gluconate 6-phosphate + H2O in the cytosol. 6-phosphogluconate dehydratase (EC 4.2.1.12), encoded by 1182712.3.4107_2.peg.
- 2-Dehydro-3-deoxy-D-gluconate 6-phosphate → Glyceraldehyde 3-phosphate + Pyruvate in the cytosol. 2-dehydro-3-deoxy-phosphogluconate aldolase (EC 4.1.2.14), no gene assigned.
- 2-deoxy-D-ribose 5-phosphate(2-) ⇌ Acetaldehyde + Glyceraldehyde 3-phosphate in the cytosol. 2-Deoxy-D-ribose-5-phosphate acetaldehyde-lyase (EC 4.1.2.4), encoded by A1YA_RS13470.
- Glyceraldehyde 3-phosphate + Sedoheptulose 7-phosphate ⇌ D-Erythrose 4-phosphate + D-Fructose 6-phosphate in the cytosol. Transaldolase (EC 2.2.1.2), encoded by 1182712.3.2245_41.peg or 1182712.3.4843_41.peg.
- Sedoheptulose 1,7-bisphosphate ⇌ Dihydroxyacetone phosphate + D-Erythrose 4-phosphate in the cytosol. Sedoheptulose 1,7-bisphosphate D-glyceraldehyde-3-phosphate-lyase (EC 4.1.2.13), encoded by A1YA_RS21695 or A1YA_RS03110 or WP_000440772.1.
- D-Erythrose 4-phosphate + D-xylulose 5-phosphate(2-) ⇌ D-Fructose 6-phosphate + Glyceraldehyde 3-phosphate in the cytosol. Transketolase (EC 2.2.1.1), encoded by 1182712.3.1471_42.peg or 1182712.3.4844_42.peg or 1182712.3.495_42.peg.
- H+ + Thiamine diphosphate + D-xylulose 5-phosphate(2-) ⇌ alpha,beta-Dihydroxyethyl-ThDP + Glyceraldehyde 3-phosphate in the cytosol. D-xylulose-5-phosphate:thiamin diphosphate glycolaldehydetransferase, encoded by WP_000006815.1.
- alpha-D-Ribose 5-phosphate + D-xylulose 5-phosphate(2-) ⇌ Glyceraldehyde 3-phosphate + Sedoheptulose 7-phosphate in the cytosol. Transketolase (EC 2.2.1.1), encoded by 1182712.3.1471_42.peg or 1182712.3.4844_42.peg or 1182712.3.495_42.peg.
- ATP + Sedoheptulose 7-phosphate → ADP + H+ + Sedoheptulose 1,7-bisphosphate in the cytosol. ATPSedoheptulose 7-phosphate 1-phosphotransferase (EC 2.7.1.11), encoded by A1YA_RS16435.
- 6-Phospho-D-gluconate + NADP+ → CO2 + NADPH + D-ribulose 5-phosphate(2-) in the cytosol. Phosphogluconate Dehydrogenase (EC 1.1.1.351, 1.1.1.44), encoded by 1182712.3.4371_18.peg.
- D-ribulose 5-phosphate(2-) ⇌ D-xylulose 5-phosphate(2-) in the cytosol. Ribulose 5-Phosphate 3-Epimerase (EC 5.1.3.1), encoded by (WP_000816280.1 or A1YA_RS19275) or (A1YA_RS03400 or WP_001100791.1).
- alpha-D-Ribose 5-phosphate ⇌ D-ribulose 5-phosphate(2-) in the cytosol. Ribose-5-Phosphate Isomerase (EC 5.3.1.6), no gene assigned.
- ATP + 2-deoxy-D-ribose → 2-deoxy-D-ribose 5-phosphate(2-) + ADP + H+ in the cytosol. Deoxyribokinase (EC 2.7.1.15), encoded by A1YA_RS17305 or WP_000350265.1 or WP_001363089.1 or A1YA_RS14040 or WP_001361088.1.
- 2-Deoxy-D-ribose 1-phosphate ⇌ 2-deoxy-D-ribose 5-phosphate(2-) in the cytosol. 2-Deoxy-D-Ribose 1-Phosphate 1, 5-Phosphomutase Ec:5.4.2.7, encoded by (WP_000816471.1 or A1YA_RS13460 or WP_000090651.1) or A1YA_RS14785.
- D-Glucose 6-phosphate + NADP+ → 6-phospho-D-glucono-1,5-lactone + H+ + NADPH in the cytosol. glucose 6-phosphate dehydrogenase, encoded by WP_000301724.1 or A1YA_RS04705.
- 6-phospho-D-glucono-1,5-lactone + H2O → 6-Phospho-D-gluconate + H+ in the cytosol. 6-Phosphogluconolactonase (EC 3.1.1.31), encoded by 1182712.3.3037_32.peg.
- D-glucose [periplasm] + H2O [periplasm] + Ubiquinone-8 [cytosol] → D-gluconate [periplasm] + H+ [periplasm] + Ubiquinol-8 [cytosol]. Glucose dehydrogenase (ubiquinone-8 as acceptor), periplasmatic, no gene assigned.
- beta D-glucose + Menaquinone 8 ⇌ Gluconolactone + Menaquinol 8 in the cytosol. beta-D-Glucose:quinone 1-oxoreductase (menaquinone), encoded by 1182712.3.2374_17.peg.
- beta D-glucose + Ubiquinone-8 → Gluconolactone + Ubiquinol-8 in the cytosol. beta-D-Glucose:quinone 1-oxoreductase (ubiquinone), irreversible, encoded by 1182712.3.2374_17.peg.
- Sedoheptulose + ATP ⇌ Sedoheptulose 1-phosphate + ADP + H+ in the cytosol. ATP:Sedoheptulose 1-Phosphotransferase (EC 2.7.1.3), encoded by A1YA_RS16110.
- 5-Dehydro-D-gluconate + H+ + NADH ⇌ L-Idonate + NAD+ in the cytosol. L-idonate 5-dehydrogenase (EC 1.1.1.264), encoded by (A1YA_RS14175 or WP_001197415.1) or (A1YA_RS14175 or WP_001197415.1).
- 5-Dehydro-D-gluconate + H+ + NADPH → L-Idonate + NADP+ in the cytosol. L-indonate 5-dehydrogenase (NADP) (EC 1.1.1.264), encoded by (WP_001197415.1 or A1YA_RS14175) or (WP_001197415.1 or A1YA_RS14175).
- alpha-D-Ribose 1-phosphate ⇌ alpha-D-Ribose 5-phosphate in the cytosol. Phosphopentomutase (EC 5.4.2.-, 5.4.2.2, 5.4.2.7), encoded by (A1YA_RS13460 or WP_000816471.1 or WP_000090651.1) or (WP_000775761.1 or A1YA_RS06780) or A1YA_RS14785.
- ATP + alpha-D-Ribose 5-phosphate ⇌ AMP + H+ + 5-Phospho-alpha-D-ribose 1-diphosphate in the cytosol. Phosphoribosylpyrophosphate Synthetase (EC 2.7.6.1), encoded by A1YA_RS07565 or WP_001298109.1.
- ATP + D-ribose → ADP + H+ + alpha-D-Ribose 5-phosphate in the cytosol. Ribokinase (EC 2.7.1.15), encoded by WP_001361088.1 or A1YA_RS14040 or WP_000350265.1 or WP_001363089.1 or A1YA_RS17305.
- ATP + D-ribulose → ADP + H+ + D-ribulose 5-phosphate(2-) in the cytosol. D-Ribulokinase (EC 2.7.1.47), encoded by (A1YA_RS13070 or WP_000951841.1) or (WP_001195614.1 or A1YA_RS03075).
- ATP + L-Ribulose → ADP + H+ + L-Ribulose 5-phosphate in the cytosol. L-ribulokinase (L-ribulose) (EC 2.7.1.16), encoded by A1YA_RS13070 or WP_000951841.1.
- ATP + D-xylulose → ADP + H+ + D-xylulose 5-phosphate(2-) in the cytosol. Xylulokinase (EC 2.7.1.17), encoded by A1YA_RS18320.

Subsystem: Pentose phosphate pathway